L-Ndelta-acetylornithine biosynthesis in an organism or community that the file does not name
Subsystem of filtered-Reactions.tbl (DriesClose/Validation-PaRMMoSaHN), a genome-scale metabolic model of an organism or community that the file does not name. It holds 3 reactions and 2 genes.

reaction | equation | compartment | EC | gene rule | PMID
rxn00179_c0: ATP:L-glutamate 5-phosphotransferase | ATP + L-Glutamate <=> ADP + L-Glutamyl 5-phosphate | cytosol | 2.7.2.11 | OCPOBL_08150 | -
rxn02373_c0: L-glutamate-5-semialdehyde:NADP+ 5-oxidoreductase (phosphorylating) | H+ + NADPH + L-Glutamyl 5-phosphate => Phosphate + NADP + L-Glutamate5-semialdehyde | cytosol | 1.2.1.41 | OCPOBL_13910 | -
rxn02990_c0: (S)-4-Amino-5-oxopentanoate:NADP+ 5-oxidoreductase | NADPH + L-Glutamyl 1-phosphate => Phosphate + NADP + L-Glutamate1-semialdehyde | cytosol | 1.2.1.41 | OCPOBL_13910 | -

Genes: OCPOBL_08150, OCPOBL_13910